# Biosynthesis of amino acids - Maribacter sp. 1_2014MBL_MicDiv
KEGG pathway marm01230
Organism: Maribacter sp. 1_2014MBL_MicDiv (Prokaryotes > Bacteria > Bacteroidota > Maribacter)
Derived from the reference map by orthology, which does not show that the pathway is active here.
Class: Pathway map

This map presents a modular architecture of the biosynthesis pathways of twenty amino acids, which may be viewed as consisting of the core part and its extensions. The core part is the KEGG module for conversion of three-carbon compounds from glyceraldehyde-3P to pyruvate, together with the pathways around serine and glycine. This KEGG module is the most conserved one in the KEGG MODULE database and is found in almost all the completely sequenced genomes. The extensions are the pathways containing the reaction modules RM001, RM033, RM032, and RM002 for biosynthesis of branched-chain amino acids (left) and basic amino acids (bottom), and the pathways for biosynthesis of histidine and aromatic amino acids (top right). It is interesting to note that the so-called essential amino acids that cannot be synthesized in human and other organisms generally appear in these extensions. Furthermore, the bottom extension of basic amino acids appears to be most divergent containing multiple pathways for lysine biosynthesis and multiple gene sets for arginine biosynthesis.

## Valine/isoleucine biosynthesis, pyruvate => valine / 2-oxobutanoate => isoleucine (module M00019, complete in this genome)
1) Pyruvate => (S)-2-Acetolactate. (S)-2-Acetolactate + CO2 <=> 2 Pyruvate (R00226, EC 2.2.1.6). Catalysed by acetolactate synthase I/II/III large subunit: YQ22_15885; acetolactate synthase I/III small subunit: YQ22_15895.
2) (S)-2-Acetolactate <=> 3-Hydroxy-3-methyl-2-oxobutanoic acid (R05071, EC 1.1.1.86). Catalysed by ketol-acid reductoisomerase: YQ22_15900.
3) 3-Hydroxy-3-methyl-2-oxobutanoic acid => (R)-2,3-Dihydroxy-3-methylbutanoate. (R)-2,3-Dihydroxy-3-methylbutanoate + NADP+ <=> 3-Hydroxy-3-methyl-2-oxobutanoic acid + NADPH + H+ (R04440, EC 1.1.1.86). Catalysed by ketol-acid reductoisomerase: YQ22_15900.
- Alternative to steps 2-3: (S)-2-Acetolactate => (R)-2,3-Dihydroxy-3-methylbutanoate. (R)-2,3-Dihydroxy-3-methylbutanoate + NADP+ <=> (S)-2-Acetolactate + NADPH + H+ (R04439, EC 1.1.1.86). Catalysed by ketol-acid reductoisomerase: YQ22_15900.
4) (R)-2,3-Dihydroxy-3-methylbutanoate => 3-Methyl-2-oxobutanoic acid. (R)-2,3-Dihydroxy-3-methylbutanoate <=> 3-Methyl-2-oxobutanoic acid + H2O (R04441, EC 4.2.1.9). Catalysed by dihydroxy-acid dehydratase: YQ22_15880.
5) 3-Methyl-2-oxobutanoic acid <=> L-Valine. L-Valine + 2-Oxoglutarate <=> 3-Methyl-2-oxobutanoic acid + L-Glutamate (R01214, EC 2.6.1.42). Catalysed by branched-chain amino acid aminotransferase: YQ22_13175.
6) New starting compound: 2-Oxobutanoate => (S)-2-Aceto-2-hydroxybutanoate. Pyruvate + 2-Oxobutanoate <=> (S)-2-Aceto-2-hydroxybutanoate + CO2 (R08648, EC 2.2.1.6). Catalysed by acetolactate synthase I/II/III large subunit: YQ22_15885; acetolactate synthase I/III small subunit: YQ22_15895.
7) (S)-2-Aceto-2-hydroxybutanoate <=> (R)-3-Hydroxy-3-methyl-2-oxopentanoate (R05069, EC 1.1.1.86). Catalysed by ketol-acid reductoisomerase: YQ22_15900.
8) (R)-3-Hydroxy-3-methyl-2-oxopentanoate => (R)-2,3-Dihydroxy-3-methylpentanoate. (R)-2,3-Dihydroxy-3-methylpentanoate + NADP+ <=> (R)-3-Hydroxy-3-methyl-2-oxopentanoate + NADPH + H+ (R05068, EC 1.1.1.86). Catalysed by ketol-acid reductoisomerase: YQ22_15900.
9) (R)-2,3-Dihydroxy-3-methylpentanoate => (S)-3-Methyl-2-oxopentanoic acid. (R)-2,3-Dihydroxy-3-methylpentanoate <=> (S)-3-Methyl-2-oxopentanoic acid + H2O (R05070, EC 4.2.1.9). Catalysed by dihydroxy-acid dehydratase: YQ22_15880.
10) (S)-3-Methyl-2-oxopentanoic acid <=> L-Isoleucine. L-Isoleucine + 2-Oxoglutarate <=> (S)-3-Methyl-2-oxopentanoic acid + L-Glutamate (R02199, EC 2.6.1.42). Catalysed by branched-chain amino acid aminotransferase: YQ22_13175.

## Lysine biosynthesis, DAP aminotransferase pathway, aspartate => lysine (module M00527, complete in this genome)
1) L-Aspartate => 4-Phospho-L-aspartate. ATP + L-Aspartate <=> ADP + 4-Phospho-L-aspartate (R00480, EC 2.7.2.4). Catalysed by aspartate kinase: YQ22_10070; bifunctional aspartokinase / homoserine dehydrogenase 1: YQ22_02430, YQ22_04280.
2) 4-Phospho-L-aspartate => L-Aspartate 4-semialdehyde. L-Aspartate 4-semialdehyde + Orthophosphate + NADP+ <=> 4-Phospho-L-aspartate + NADPH + H+ (R02291, EC 1.2.1.11). Catalysed by aspartate-semialdehyde dehydrogenase: YQ22_07560.
3) L-Aspartate 4-semialdehyde => (2S,4S)-4-Hydroxy-2,3,4,5-tetrahydrodipicolinate. L-Aspartate 4-semialdehyde + Pyruvate <=> (2S,4S)-4-Hydroxy-2,3,4,5-tetrahydrodipicolinate + H2O (R10147, EC 4.3.3.7). Catalysed by 4-hydroxy-tetrahydrodipicolinate synthase: YQ22_18660.
4) (2S,4S)-4-Hydroxy-2,3,4,5-tetrahydrodipicolinate => 2,3,4,5-Tetrahydrodipicolinate. 2,3,4,5-Tetrahydrodipicolinate + NAD+ + H2O <=> (2S,4S)-4-Hydroxy-2,3,4,5-tetrahydrodipicolinate + NADH + H+ (R04198, EC 1.17.1.8). Catalysed by 4-hydroxy-tetrahydrodipicolinate reductase: YQ22_14615. Alternatively: 2,3,4,5-Tetrahydrodipicolinate + NADP+ + H2O <=> (2S,4S)-4-Hydroxy-2,3,4,5-tetrahydrodipicolinate + NADPH + H+ (R04199, EC 1.17.1.8). Catalysed by 4-hydroxy-tetrahydrodipicolinate reductase: YQ22_14615.
5) 2,3,4,5-Tetrahydrodipicolinate => LL-2,6-Diaminoheptanedioate. LL-2,6-Diaminoheptanedioate + 2-Oxoglutarate <=> 2,3,4,5-Tetrahydrodipicolinate + L-Glutamate + H2O (R07613, EC 2.6.1.83). Catalysed by LL-diaminopimelate aminotransferase: YQ22_04170.
6) LL-2,6-Diaminoheptanedioate <=> meso-2,6-Diaminoheptanedioate (R02735, EC 5.1.1.7). Catalysed by diaminopimelate epimerase: YQ22_00035.
7) meso-2,6-Diaminoheptanedioate => L-Lysine. meso-2,6-Diaminoheptanedioate <=> L-Lysine + CO2 (R00451, EC 4.1.1.20). Catalysed by diaminopimelate decarboxylase: YQ22_01600, YQ22_13395.

## Histidine biosynthesis, PRPP => histidine (module M00026, complete in this genome)
1) 5-Phospho-alpha-D-ribose 1-diphosphate => 1-(5-Phospho-D-ribosyl)-ATP. 1-(5-Phospho-D-ribosyl)-ATP + Diphosphate <=> ATP + 5-Phospho-alpha-D-ribose 1-diphosphate (R01071, EC 2.4.2.17). Catalysed by ATP phosphoribosyltransferase: YQ22_16875.
2) 1-(5-Phospho-D-ribosyl)-ATP => Phosphoribosyl-AMP. 1-(5-Phospho-D-ribosyl)-ATP + H2O <=> Phosphoribosyl-AMP + Diphosphate (R04035, EC 3.6.1.31). Catalysed by phosphoribosyl-AMP cyclohydrolase / phosphoribosyl-ATP pyrophosphohydrolase: YQ22_16925.
3) Phosphoribosyl-AMP => 5-(5-Phospho-D-ribosylaminoformimino)-1-(5-phosphoribosyl)-imidazole-4-carboxamide. Phosphoribosyl-AMP + H2O <=> 5-(5-Phospho-D-ribosylaminoformimino)-1-(5-phosphoribosyl)-imidazole-4-carboxamide (R04037, EC 3.5.4.19). Catalysed by phosphoribosyl-AMP cyclohydrolase / phosphoribosyl-ATP pyrophosphohydrolase: YQ22_16925.
4) 5-(5-Phospho-D-ribosylaminoformimino)-1-(5-phosphoribosyl)-imidazole-4-carboxamide <=> N-(5'-Phospho-D-1'-ribulosylformimino)-5-amino-1-(5''-phospho-D-ribosyl)-4-imidazolecarboxamide (R04640, EC 5.3.1.16). Catalysed by phosphoribosylformimino-5-aminoimidazole carboxamide ribotide isomerase: YQ22_16910.
5) N-(5'-Phospho-D-1'-ribulosylformimino)-5-amino-1-(5''-phospho-D-ribosyl)-4-imidazolecarboxamide => D-erythro-1-(Imidazol-4-yl)glycerol 3-phosphate. N-(5'-Phospho-D-1'-ribulosylformimino)-5-amino-1-(5''-phospho-D-ribosyl)-4-imidazolecarboxamide + L-Glutamine <=> D-erythro-1-(Imidazol-4-yl)glycerol 3-phosphate + 1-(5'-Phosphoribosyl)-5-amino-4-imidazolecarboxamide + L-Glutamate (R04558, EC 4.3.2.10). Catalysed by imidazole glycerol-phosphate synthase subunit HisF: YQ22_16920; imidazole glycerol-phosphate synthase subunit HisH: YQ22_16895.
6) D-erythro-1-(Imidazol-4-yl)glycerol 3-phosphate => 3-(Imidazol-4-yl)-2-oxopropyl phosphate. D-erythro-1-(Imidazol-4-yl)glycerol 3-phosphate <=> 3-(Imidazol-4-yl)-2-oxopropyl phosphate + H2O (R03457, EC 4.2.1.19). Catalysed by imidazoleglycerol-phosphate dehydratase / histidinol-phosphatase: YQ22_16890.
7) 3-(Imidazol-4-yl)-2-oxopropyl phosphate => L-Histidinol phosphate. L-Histidinol phosphate + 2-Oxoglutarate <=> 3-(Imidazol-4-yl)-2-oxopropyl phosphate + L-Glutamate (R03243, EC 2.6.1.9). Catalysed by histidinol-phosphate aminotransferase: YQ22_05225, YQ22_10590, YQ22_16885.
8) L-Histidinol phosphate => L-Histidinol. L-Histidinol phosphate + H2O <=> L-Histidinol + Orthophosphate (R03013, EC 3.1.3.15). Catalysed by imidazoleglycerol-phosphate dehydratase / histidinol-phosphatase: YQ22_16890.
9) L-Histidinol => L-Histidinal. L-Histidinol + NAD+ <=> L-Histidinal + NADH + H+ (R03012, EC 1.1.1.23). Catalysed by histidinol dehydrogenase: YQ22_16880.
10) L-Histidinal => L-Histidine. L-Histidinal + H2O + NAD+ <=> L-Histidine + NADH + H+ (R01163, EC 1.1.1.23). Catalysed by histidinol dehydrogenase: YQ22_16880.

## Tryptophan biosynthesis, chorismate => tryptophan (module M00023, complete in this genome)
1) Chorismate => Anthranilate. Chorismate + Ammonia <=> Anthranilate + Pyruvate + H2O (R00985, EC 4.1.3.27). Catalysed by anthranilate synthase component I: YQ22_03325; anthranilate synthase component II: YQ22_03330. Alternatively: Chorismate + L-Glutamine <=> Anthranilate + Pyruvate + L-Glutamate (R00986, EC 4.1.3.27). Catalysed by anthranilate synthase component I: YQ22_03325; anthranilate synthase component II: YQ22_03330.
2) Anthranilate => N-(5-Phospho-D-ribosyl)anthranilate. N-(5-Phospho-D-ribosyl)anthranilate + Diphosphate <=> Anthranilate + 5-Phospho-alpha-D-ribose 1-diphosphate (R01073, EC 2.4.2.18). Catalysed by anthranilate phosphoribosyltransferase: YQ22_03335.
3) N-(5-Phospho-D-ribosyl)anthranilate <=> 1-(2-Carboxyphenylamino)-1-deoxy-D-ribulose 5-phosphate (R03509, EC 5.3.1.24). Catalysed by phosphoribosylanthranilate isomerase: YQ22_03345.
4) 1-(2-Carboxyphenylamino)-1-deoxy-D-ribulose 5-phosphate => Indoleglycerol phosphate. 1-(2-Carboxyphenylamino)-1-deoxy-D-ribulose 5-phosphate <=> Indoleglycerol phosphate + CO2 + H2O (R03508, EC 4.1.1.48). Catalysed by indole-3-glycerol phosphate synthase: YQ22_03340.
5) Indoleglycerol phosphate => L-Tryptophan. L-Serine + Indoleglycerol phosphate <=> L-Tryptophan + D-Glyceraldehyde 3-phosphate + H2O (R02722, EC 4.2.1.20). Catalysed by tryptophan synthase alpha chain: YQ22_03355; tryptophan synthase beta chain: YQ22_03350.

## Glycolysis, core module involving three-carbon compounds (module M00002, complete in this genome)
1) Glycerone phosphate <=> D-Glyceraldehyde 3-phosphate. D-Glyceraldehyde 3-phosphate <=> Glycerone phosphate (R01015, EC 5.3.1.1). Catalysed by triosephosphate isomerase (TIM): YQ22_12850.
2) D-Glyceraldehyde 3-phosphate <=> 3-Phospho-D-glyceroyl phosphate. D-Glyceraldehyde 3-phosphate + Orthophosphate + NAD+ <=> 3-Phospho-D-glyceroyl phosphate + NADH + H+ (R01061, EC 1.2.1.12). Catalysed by glyceraldehyde 3-phosphate dehydrogenase (phosphorylating): YQ22_00045, YQ22_03550, YQ22_12495, YQ22_14795.
3) 3-Phospho-D-glyceroyl phosphate <=> 3-Phospho-D-glycerate. ATP + 3-Phospho-D-glycerate <=> ADP + 3-Phospho-D-glyceroyl phosphate (R01512, EC 2.7.2.3). Catalysed by phosphoglycerate kinase: pgk (YQ22_08270).
4) 3-Phospho-D-glycerate <=> 2-Phospho-D-glycerate. 2-Phospho-D-glycerate <=> 3-Phospho-D-glycerate (R01518, EC 5.4.2.12). Catalysed by 2,3-bisphosphoglycerate-independent phosphoglycerate mutase: YQ22_03740.
5) 2-Phospho-D-glycerate <=> Phosphoenolpyruvate. 2-Phospho-D-glycerate <=> Phosphoenolpyruvate + H2O (R00658, EC 4.2.1.11). Catalysed by enolase 1/2/3: eno (YQ22_11910).
6) Phosphoenolpyruvate => Pyruvate. ATP + Pyruvate <=> ADP + Phosphoenolpyruvate (R00200, EC 2.7.1.40). Catalysed by pyruvate kinase: YQ22_07270.

## Threonine biosynthesis, aspartate => homoserine => threonine (module M00018, complete in this genome)
1) L-Aspartate => 4-Phospho-L-aspartate. Reaction R00480 (YQ22_10070, YQ22_02430, YQ22_04280), as in step 1 of module M00527.
2) 4-Phospho-L-aspartate => L-Aspartate 4-semialdehyde. Reaction R02291 (YQ22_07560), as in step 2 of module M00527.
3) L-Aspartate 4-semialdehyde => L-Homoserine. L-Homoserine + NAD+ <=> L-Aspartate 4-semialdehyde + NADH + H+ (R01773, EC 1.1.1.3). Catalysed by bifunctional aspartokinase / homoserine dehydrogenase 1: YQ22_02430, YQ22_04280. Alternatively: L-Homoserine + NADP+ <=> L-Aspartate 4-semialdehyde + NADPH + H+ (R01775, EC 1.1.1.3). Catalysed by bifunctional aspartokinase / homoserine dehydrogenase 1: YQ22_02430, YQ22_04280.
4) L-Homoserine => O-Phospho-L-homoserine. ATP + L-Homoserine <=> ADP + O-Phospho-L-homoserine (R01771, EC 2.7.1.39). Catalysed by homoserine kinase: YQ22_02435.
5) O-Phospho-L-homoserine => L-Threonine. O-Phospho-L-homoserine + H2O <=> L-Threonine + Orthophosphate (R01466, EC 4.2.3.1). Catalysed by threonine synthase: YQ22_02440, YQ22_12575.

## Pentose phosphate pathway, non-oxidative phase, fructose-6P => ribose-5P (module M00007, complete in this genome)
1) D-Fructose 6-phosphate + D-Glyceraldehyde 3-phosphate <=> D-Erythrose 4-phosphate + D-Xylulose 5-phosphate (R01067, EC 2.2.1.1). Catalysed by transketolase: YQ22_01175.
2) D-Erythrose 4-phosphate + D-Fructose 6-phosphate <=> Sedoheptulose 7-phosphate + D-Glyceraldehyde 3-phosphate. Sedoheptulose 7-phosphate + D-Glyceraldehyde 3-phosphate <=> D-Erythrose 4-phosphate + D-Fructose 6-phosphate (R08575, EC 2.2.1.2). Catalysed by transaldolase: YQ22_01170.
3) Sedoheptulose 7-phosphate + D-Glyceraldehyde 3-phosphate <=> D-Ribose 5-phosphate + D-Xylulose 5-phosphate (R01641, EC 2.2.1.1). Catalysed by transketolase: YQ22_01175.
4) D-Xylulose 5-phosphate <=> D-Ribulose 5-phosphate. D-Ribulose 5-phosphate <=> D-Xylulose 5-phosphate (R01529, EC 5.1.3.1). Catalysed by ribulose-phosphate 3-epimerase: YQ22_03910.
5) D-Ribulose 5-phosphate <=> D-Ribose 5-phosphate. D-Ribose 5-phosphate <=> D-Ribulose 5-phosphate (R01056, EC 5.3.1.6). Catalysed by ribose 5-phosphate isomerase A: YQ22_01180; ribose 5-phosphate isomerase B: YQ22_08135.

## Formaldehyde assimilation, ribulose monophosphate pathway (module M00345, complete in this genome)
1) D-Ribulose 5-phosphate + Formaldehyde <=> D-arabino-Hex-3-ulose 6-phosphate (R05338, EC 4.1.2.43). Catalysed by 3-hexulose-6-phosphate synthase: YQ22_17840.
2) D-arabino-Hex-3-ulose 6-phosphate <=> D-Fructose 6-phosphate (R05339, EC 5.3.1.27). Catalysed by 6-phospho-3-hexuloisomerase: YQ22_17835.
3) D-Fructose 6-phosphate <=> D-Fructose 1,6-bisphosphate. ATP + D-Fructose 6-phosphate <=> ADP + D-Fructose 1,6-bisphosphate (R00756, EC 2.7.1.11). Catalysed by 6-phosphofructokinase 1: YQ22_14790; ATP-dependent phosphofructokinase / diphosphate-dependent phosphofructokinase: YQ22_05155.
4) D-Fructose 1,6-bisphosphate <=> D-Glyceraldehyde 3-phosphate. D-Fructose 1,6-bisphosphate <=> Glycerone phosphate + D-Glyceraldehyde 3-phosphate (R01068, EC 4.1.2.13). Catalysed by fructose-bisphosphate aldolase, class II: YQ22_03865.

## Isoleucine biosynthesis, pyruvate => 2-oxobutanoate (module M00535, complete in this genome)
1) Pyruvate => (R)-2-Methylmalate. Acetyl-CoA + Pyruvate + H2O <=> (R)-2-Methylmalate + CoA (R07399, EC 2.3.3.21). Catalysed by (R)-citramalate synthase: YQ22_15945.
2) (R)-2-Methylmalate => 2-Methylmaleate. (R)-2-Methylmalate <=> 2-Methylmaleate + H2O (R03896, EC 4.2.1.35). Catalysed by 3-isopropylmalate/(R)-2-methylmalate dehydratase large subunit: YQ22_15955; 3-isopropylmalate/(R)-2-methylmalate dehydratase small subunit: YQ22_15950.
3) 2-Methylmaleate => D-erythro-3-Methylmalate. 2-Methylmaleate + H2O <=> D-erythro-3-Methylmalate (R03898, EC 4.2.1.35). Catalysed by 3-isopropylmalate/(R)-2-methylmalate dehydratase large subunit: YQ22_15955; 3-isopropylmalate/(R)-2-methylmalate dehydratase small subunit: YQ22_15950.
4) D-erythro-3-Methylmalate => 2-Oxobutanoate. 2-Oxobutanoate + CO2 + NADH + H+ <=> D-erythro-3-Methylmalate + NAD+ (R00994, EC 1.1.1.85). Catalysed by 3-isopropylmalate dehydrogenase: YQ22_15935, YQ22_18445.

## Citrate cycle, first carbon oxidation, oxaloacetate => 2-oxoglutarate (module M00010, complete in this genome)
1) Oxaloacetate + Acetyl-CoA => Citrate. Citrate + CoA <=> Acetyl-CoA + H2O + Oxaloacetate (R00351, EC 2.3.3.1). Catalysed by citrate synthase: gltA (YQ22_11920).
2) Citrate => Isocitrate. Citrate <=> cis-Aconitate + H2O (R01325, EC 4.2.1.3). Catalysed by aconitate hydratase 2 / 2-methylisocitrate dehydratase: YQ22_13875; aconitate hydratase A / 2-methylisocitrate dehydratase: YQ22_13880. Then: Isocitrate <=> cis-Aconitate + H2O (R01900, EC 4.2.1.3). Catalysed by aconitate hydratase 2 / 2-methylisocitrate dehydratase: YQ22_13875; aconitate hydratase A / 2-methylisocitrate dehydratase: YQ22_13880. Alternatively: Citrate <=> Isocitrate (R01324, EC 4.2.1.3). Catalysed by aconitate hydratase 2 / 2-methylisocitrate dehydratase: YQ22_13875; aconitate hydratase A / 2-methylisocitrate dehydratase: YQ22_13880.
3) Isocitrate => 2-Oxoglutarate. Isocitrate + NADP+ <=> Oxalosuccinate + NADPH + H+ (R01899, EC 1.1.1.42). Catalysed by isocitrate dehydrogenase: YQ22_00070. Then: Oxalosuccinate <=> 2-Oxoglutarate + CO2 (R00268, EC 1.1.1.42). Catalysed by isocitrate dehydrogenase: YQ22_00070. Alternatively: Isocitrate + NADP+ <=> 2-Oxoglutarate + CO2 + NADPH + H+ (R00267, EC 1.1.1.42). Catalysed by isocitrate dehydrogenase: YQ22_00070.

## Proline biosynthesis, glutamate => proline (module M00015, complete in this genome)
1) L-Glutamate => L-Glutamyl 5-phosphate. ATP + L-Glutamate <=> ADP + L-Glutamyl 5-phosphate (R00239, EC 2.7.2.11). Catalysed by glutamate 5-kinase: YQ22_05325, YQ22_05875.
2) L-Glutamyl 5-phosphate => L-Glutamate 5-semialdehyde. L-Glutamate 5-semialdehyde + Orthophosphate + NADP+ <=> L-Glutamyl 5-phosphate + NADPH + H+ (R03313, EC 1.2.1.41). Catalysed by glutamate-5-semialdehyde dehydrogenase: YQ22_05330, YQ22_05870.
3) L-Glutamate 5-semialdehyde => (S)-1-Pyrroline-5-carboxylate. L-Glutamate 5-semialdehyde <=> (S)-1-Pyrroline-5-carboxylate + H2O (R03314). Non-enzymatic.
4) (S)-1-Pyrroline-5-carboxylate => L-Proline. L-Proline + NADP+ <=> (S)-1-Pyrroline-5-carboxylate + NADPH + H+ (R01251, EC 1.5.1.2). Catalysed by pyrroline-5-carboxylate reductase: YQ22_05320, YQ22_05860.

## Lysine biosynthesis, succinyl-DAP pathway, aspartate => lysine (module M00016, partly present)
1) L-Aspartate => 4-Phospho-L-aspartate. Reaction R00480 (YQ22_10070, YQ22_02430, YQ22_04280), as in step 1 of module M00527.
2) 4-Phospho-L-aspartate => L-Aspartate 4-semialdehyde. Reaction R02291 (YQ22_07560), as in step 2 of module M00527.
3) L-Aspartate 4-semialdehyde => (2S,4S)-4-Hydroxy-2,3,4,5-tetrahydrodipicolinate. Reaction R10147 (YQ22_18660), as in step 3 of module M00527.
4) (2S,4S)-4-Hydroxy-2,3,4,5-tetrahydrodipicolinate => 2,3,4,5-Tetrahydrodipicolinate. Reaction R04198 (YQ22_14615), as in step 4 of module M00527. Alternatively: Reaction R04199 (YQ22_14615), as in step 4 of module M00527.
5) 2,3,4,5-Tetrahydrodipicolinate => N-Succinyl-2-L-amino-6-oxoheptanedioate. Succinyl-CoA + 2,3,4,5-Tetrahydrodipicolinate + H2O <=> CoA + N-Succinyl-2-L-amino-6-oxoheptanedioate (R04365, EC 2.3.1.117). Catalysed by 2,3,4,5-tetrahydropyridine-2,6-dicarboxylate N-succinyltransferase: YQ22_13530.
6) N-Succinyl-2-L-amino-6-oxoheptanedioate => N-Succinyl-LL-2,6-diaminoheptanedioate. N-Succinyl-LL-2,6-diaminoheptanedioate + 2-Oxoglutarate <=> N-Succinyl-2-L-amino-6-oxoheptanedioate + L-Glutamate (R04475, EC 2.6.1.17). Catalysed by acetylornithine/N-succinyldiaminopimelate aminotransferase: YQ22_05865, YQ22_14395.
7) N-Succinyl-LL-2,6-diaminoheptanedioate => LL-2,6-Diaminoheptanedioate. Reaction R02734. No gene is listed for this step.
8) LL-2,6-Diaminoheptanedioate => meso-2,6-Diaminoheptanedioate. Reaction R02735 (YQ22_00035), as in step 6 of module M00527.
9) meso-2,6-Diaminoheptanedioate => L-Lysine. Reaction R00451 (YQ22_01600, YQ22_13395), as in step 7 of module M00527.

## Methionine biosynthesis, aspartate => homoserine => methionine (module M00017, partly present)
1) L-Aspartate => 4-Phospho-L-aspartate. Reaction R00480 (YQ22_10070, YQ22_02430, YQ22_04280), as in step 1 of module M00527.
2) 4-Phospho-L-aspartate => L-Aspartate 4-semialdehyde. Reaction R02291 (YQ22_07560), as in step 2 of module M00527.
3) L-Aspartate 4-semialdehyde => L-Homoserine. Reaction R01773 (YQ22_02430, YQ22_04280), as in step 3 of module M00018. Alternatively: Reaction R01775 (YQ22_02430, YQ22_04280), as in step 3 of module M00018.
4) L-Homoserine => O-Succinyl-L-homoserine. Reaction R01777. No gene is listed for this step.
5) O-Succinyl-L-homoserine => L-Cystathionine. Reaction R03260. No gene is listed for this step.
6) From the product of step 3: L-Homoserine => O-Phospho-L-homoserine. Reaction R01771 (YQ22_02435), as in step 4 of module M00018.
7) O-Phospho-L-homoserine => L-Cystathionine. Reaction R13363. No gene is listed for this step.
8) L-Cystathionine => L-Homocysteine. L-Cystathionine + H2O <=> L-Homocysteine + Ammonia + Pyruvate (R01286, EC 4.4.1.13). Catalysed by cysteine-S-conjugate beta-lyase: YQ22_06935.
9) L-Homocysteine => L-Methionine. 5-Methyltetrahydrofolate + L-Homocysteine <=> Tetrahydrofolate + L-Methionine (R00946, EC 2.1.1.13). Catalysed by 5-methyltetrahydrofolate--homocysteine methyltransferase: YQ22_04220. Alternatively: 5-Methyltetrahydropteroyltri-L-glutamate + L-Homocysteine <=> Tetrahydropteroyltri-L-glutamate + L-Methionine (R04405, EC 2.1.1.14). Catalysed by 5-methyltetrahydropteroyltriglutamate--homocysteine methyltransferase: YQ22_16335.

## Arginine biosynthesis, glutamate => acetylcitrulline => arginine (module M00845, partly present)
1) L-Glutamate => N-Acetyl-L-glutamate. Reaction R00259. No gene is listed for this step.
2) N-Acetyl-L-glutamate => N-Acetyl-L-glutamate 5-phosphate. ATP + N-Acetyl-L-glutamate <=> ADP + N-Acetyl-L-glutamate 5-phosphate (R02649, EC 2.7.2.8). Catalysed by acetylglutamate kinase: YQ22_05890.
3) N-Acetyl-L-glutamate 5-phosphate => N-Acetyl-L-glutamate 5-semialdehyde. N-Acetyl-L-glutamate 5-semialdehyde + Orthophosphate + NADP+ <=> N-Acetyl-L-glutamate 5-phosphate + NADPH + H+ (R03443, EC 1.2.1.38). Catalysed by N-acetyl-gamma-glutamyl-phosphate reductase: YQ22_05855.
4) N-Acetyl-L-glutamate 5-semialdehyde => N-Acetylornithine. N-Acetylornithine + 2-Oxoglutarate <=> N-Acetyl-L-glutamate 5-semialdehyde + L-Glutamate (R02283, EC 2.6.1.11). Catalysed by acetylornithine/N-succinyldiaminopimelate aminotransferase: YQ22_05865, YQ22_14395.
5) N-Acetylornithine + Carbamoyl phosphate => N-Acetyl-L-citrulline. Reaction R07245. No gene is listed for this step.
6) N-Acetyl-L-citrulline => L-Citrulline. N-Acetyl-L-citrulline + H2O <=> Acetate + L-Citrulline (R09107, EC 3.5.1.16). Catalysed by acetylornithine deacetylase: YQ22_05895.
7) L-Citrulline + L-Aspartate => N-(L-Arginino)succinate. ATP + L-Citrulline + L-Aspartate <=> AMP + Diphosphate + N-(L-Arginino)succinate (R01954, EC 6.3.4.5). Catalysed by argininosuccinate synthase: YQ22_05850.
8) N-(L-Arginino)succinate => L-Arginine + Fumarate. N-(L-Arginino)succinate <=> Fumarate + L-Arginine (R01086, EC 4.3.2.1). Catalysed by argininosuccinate lyase: YQ22_05900.

## Shikimate pathway, phosphoenolpyruvate + erythrose-4P => chorismate (module M00022, partly present)
1) Phosphoenolpyruvate + D-Erythrose 4-phosphate => 2-Dehydro-3-deoxy-D-arabino-heptonate 7-phosphate. Reaction R01826. No gene is listed for this step.
2) 2-Dehydro-3-deoxy-D-arabino-heptonate 7-phosphate => 3-Dehydroquinate. 2-Dehydro-3-deoxy-D-arabino-heptonate 7-phosphate <=> 3-Dehydroquinate + Orthophosphate (R03083, EC 4.2.3.4). Catalysed by 3-dehydroquinate synthase: aroB (YQ22_02545), YQ22_16790.
3) 3-Dehydroquinate => 3-Dehydroshikimate. 3-Dehydroquinate <=> 3-Dehydroshikimate + H2O (R03084, EC 4.2.1.10). Catalysed by 3-dehydroquinate dehydratase II: YQ22_02725.
4) 3-Dehydroshikimate => Shikimate. Reaction R02413. No gene is listed for this step.
5) Shikimate => Shikimate 3-phosphate. ATP + Shikimate <=> ADP + Shikimate 3-phosphate (R02412, EC 2.7.1.71). Catalysed by shikimate kinase: YQ22_14130.
6) Shikimate 3-phosphate => 5-O-(1-Carboxyvinyl)-3-phosphoshikimate. Phosphoenolpyruvate + Shikimate 3-phosphate <=> Orthophosphate + 5-O-(1-Carboxyvinyl)-3-phosphoshikimate (R03460, EC 2.5.1.19). Catalysed by 3-phosphoshikimate 1-carboxyvinyltransferase: YQ22_04125.
7) 5-O-(1-Carboxyvinyl)-3-phosphoshikimate => Chorismate. 5-O-(1-Carboxyvinyl)-3-phosphoshikimate <=> Chorismate + Orthophosphate (R01714, EC 4.2.3.5). Catalysed by chorismate synthase: YQ22_18295.

## Phenylalanine biosynthesis, chorismate => phenylpyruvate => phenylalanine (module M00024, partly present)
1) Chorismate <=> Prephenate (R01715, EC 5.4.99.5). Catalysed by chorismate mutase: YQ22_04160.
2) Prephenate => Phenylpyruvate. Prephenate <=> Phenylpyruvate + H2O + CO2 (R01373, EC 4.2.1.51). Catalysed by prephenate dehydratase: YQ22_04175.
3) Phenylpyruvate => L-Phenylalanine. L-Phenylalanine + 2-Oxoglutarate <=> Phenylpyruvate + L-Glutamate (R00694, EC 2.6.1.1, 2.6.1.9). Catalysed by aspartate aminotransferase: YQ22_03515, YQ22_03830; histidinol-phosphate aminotransferase: YQ22_05225, YQ22_10590, YQ22_16885.

## Tyrosine biosynthesis, chorismate => HPP => tyrosine (module M00025, partly present)
1) Chorismate => Prephenate. Reaction R01715 (YQ22_04160), as in step 1 of module M00024.
2) Prephenate => 3-(4-Hydroxyphenyl)pyruvate. Prephenate + NAD+ <=> 3-(4-Hydroxyphenyl)pyruvate + CO2 + NADH + H+ (R01728, EC 1.3.1.12). Catalysed by prephenate dehydrogenase: YQ22_04165.
3) 3-(4-Hydroxyphenyl)pyruvate => L-Tyrosine. L-Tyrosine + 2-Oxoglutarate <=> 3-(4-Hydroxyphenyl)pyruvate + L-Glutamate (R00734, EC 2.6.1.1, 2.6.1.9). Catalysed by aspartate aminotransferase: YQ22_03515, YQ22_03830; histidinol-phosphate aminotransferase: YQ22_05225, YQ22_10590, YQ22_16885.

## Serine biosynthesis, glycerate-3P => serine (module M00020, partly present)
1) 3-Phospho-D-glycerate <=> 3-Phosphonooxypyruvate. 3-Phospho-D-glycerate + NAD+ <=> 3-Phosphonooxypyruvate + NADH + H+ (R01513, EC 1.1.1.95). Catalysed by D-3-phosphoglycerate dehydrogenase / 2-oxoglutarate reductase: YQ22_00180, YQ22_09885, YQ22_10105, YQ22_16685.
2) 3-Phosphonooxypyruvate <=> O-Phospho-L-serine. O-Phospho-L-serine + 2-Oxoglutarate <=> 3-Phosphonooxypyruvate + L-Glutamate (R04173, EC 2.6.1.52). Catalysed by phosphoserine aminotransferase: YQ22_16690.
3) O-Phospho-L-serine => L-Serine. Reaction R00582. No gene is listed for this step.

## Cysteine biosynthesis, homocysteine + serine => cysteine (module M00338, partly present)
1) L-Serine + L-Homocysteine => L-Cystathionine. L-Serine + L-Homocysteine <=> L-Cystathionine + H2O (R01290, EC 4.2.1.22). Catalysed by cystathionine beta-synthase: YQ22_15355, YQ22_17170.
2) L-Cystathionine => L-Cysteine. L-Cystathionine + H2O <=> L-Cysteine + Ammonia + 2-Oxobutanoate (R01001, EC 4.4.1.1). Catalysed by cystathionine gamma-lyase / homocysteine desulfhydrase: YQ22_16555.

## Further reactions
- L-Threonine => 2-Oxobutanoate. L-Threonine <=> 2-Oxobutanoate + Ammonia (R00996, EC 4.3.1.19). Catalysed by threonine dehydratase: YQ22_15905.
- L-Methionine => S-Adenosyl-L-methionine. Orthophosphate + Diphosphate + S-Adenosyl-L-methionine <=> ATP + L-Methionine + H2O (R00177, EC 2.5.1.6). Catalysed by S-adenosylmethionine synthetase: YQ22_04310.
- N-Acetylornithine => L-Ornithine. N-Acetylornithine + H2O <=> Acetate + L-Ornithine (R00669, EC 3.5.1.16). Catalysed by acetylornithine deacetylase: YQ22_05895.
- L-Arogenate => L-Phenylalanine. L-Arogenate <=> L-Phenylalanine + H2O + CO2 (R00691, EC 4.2.1.51). Catalysed by prephenate dehydratase: YQ22_04175.
- L-Serine => O-Acetyl-L-serine. L-Serine + Acetyl-CoA <=> O-Acetyl-L-serine + CoA (R00586, EC 2.3.1.30). Catalysed by serine O-acetyltransferase: YQ22_17065.
- D-Ribose 5-phosphate => 5-Phospho-alpha-D-ribose 1-diphosphate. ATP + D-Ribose 5-phosphate <=> AMP + 5-Phospho-alpha-D-ribose 1-diphosphate (R01049, EC 2.7.6.1). Catalysed by ribose-phosphate pyrophosphokinase: YQ22_10180, YQ22_18000.
- Pyruvate => Oxaloacetate. ATP + Pyruvate + HCO3- <=> ADP + Orthophosphate + Oxaloacetate (R00344, EC 6.4.1.1). Catalysed by pyruvate carboxylase: YQ22_13760.
- alpha-Isopropylmalate => (2R,3S)-3-Isopropylmalate. (2R,3S)-3-Isopropylmalate <=> alpha-Isopropylmalate (R10170, EC 4.2.1.33). Catalysed by 3-isopropylmalate/(R)-2-methylmalate dehydratase large subunit: YQ22_15955; 3-isopropylmalate/(R)-2-methylmalate dehydratase small subunit: YQ22_15950.
- (2R,3S)-3-Isopropylmalate => 4-Methyl-2-oxopentanoate. (2R,3S)-3-Isopropylmalate + NAD+ <=> 4-Methyl-2-oxopentanoate + CO2 + NADH + H+ (R10052, EC 1.1.1.85). Catalysed by 3-isopropylmalate dehydrogenase: YQ22_15935, YQ22_18445.
- L-Aspartate <=> Oxaloacetate. L-Aspartate + 2-Oxoglutarate <=> Oxaloacetate + L-Glutamate (R00355, EC 2.6.1.1). Catalysed by aspartate aminotransferase: YQ22_03515, YQ22_03830.
- L-Aspartate => L-Asparagine. ATP + L-Aspartate + L-Glutamine + H2O <=> AMP + Diphosphate + L-Asparagine + L-Glutamate (R00578, EC 6.3.5.4). Catalysed by asparagine synthase (glutamine-hydrolysing): asnB (YQ22_12660).
- L-Glutamate => L-Glutamine. ATP + L-Glutamate + Ammonia <=> ADP + Orthophosphate + L-Glutamine (R00253, EC 6.3.1.2). Catalysed by glutamine synthetase: YQ22_13060, YQ22_13065.
- L-Glutamine => L-Glutamate. 2 L-Glutamate + NADP+ <=> L-Glutamine + 2-Oxoglutarate + NADPH + H+ (R00114, EC 1.4.1.13). Catalysed by glutamate synthase (NADPH) large chain: YQ22_04580; glutamate synthase (NADPH) small chain: gltD (YQ22_04585).
- L-Threonine <=> Glycine. L-Threonine <=> Glycine + Acetaldehyde (R00751, EC 4.1.2.48). Catalysed by threonine aldolase: YQ22_15325.
- Glycine <=> L-Serine. 5,10-Methylenetetrahydrofolate + Glycine + H2O <=> Tetrahydrofolate + L-Serine (R00945, EC 2.1.2.1). Catalysed by glycine hydroxymethyltransferase: glyA (YQ22_18525).
- L-Serine => Pyruvate. L-Serine <=> Pyruvate + Ammonia (R00220, EC 4.3.1.17, 4.3.1.19). Catalysed by L-serine dehydratase: YQ22_15140; threonine dehydratase: YQ22_15905.
- (S)-1-Pyrroline-5-carboxylate => L-Proline. L-Proline + NAD+ <=> (S)-1-Pyrroline-5-carboxylate + NADH + H+ (R01248, EC 1.5.1.2). Catalysed by pyrroline-5-carboxylate reductase: YQ22_05320, YQ22_05860.
- L-Phenylalanine => L-Tyrosine. Tetrahydrobiopterin + L-Phenylalanine + Oxygen <=> Dihydrobiopterin + L-Tyrosine + H2O (R01795, EC 1.14.16.1). Catalysed by phenylalanine-4-hydroxylase: YQ22_04765.
- O-Acetyl-L-serine => S-Sulfo-L-cysteine. O-Acetyl-L-serine + Thiosulfate <=> S-Sulfo-L-cysteine + Acetate (R03132, EC 2.5.1.144). Catalysed by S-sulfo-L-cysteine synthase (O-acetyl-L-serine-dependent): cysM (YQ22_17060).
- L-Histidinol => L-Histidine. L-Histidinol + 2 NAD+ + H2O <=> L-Histidine + 2 NADH + 2 H+ (R01158, EC 1.1.1.23). Catalysed by histidinol dehydrogenase: YQ22_16880.
- L-Leucine <=> 4-Methyl-2-oxopentanoate. L-Leucine + 2-Oxoglutarate <=> 4-Methyl-2-oxopentanoate + L-Glutamate (R01090, EC 2.6.1.42). Catalysed by branched-chain amino acid aminotransferase: YQ22_13175.

## Modules complete in this genome
- Lysine biosynthesis, DAP aminotransferase pathway, aspartate => lysine (M00527)
- Valine/isoleucine biosynthesis, pyruvate => valine / 2-oxobutanoate => isoleucine (M00019)
- Tryptophan biosynthesis, chorismate => tryptophan (M00023)
- Histidine biosynthesis, PRPP => histidine (M00026)
- Formaldehyde assimilation, ribulose monophosphate pathway (M00345)
- Citrate cycle, first carbon oxidation, oxaloacetate => 2-oxoglutarate (M00010)
- Glycolysis, core module involving three-carbon compounds (M00002)
- PRPP biosynthesis, ribose-5P => PRPP (M00005)
- Pentose phosphate pathway, non-oxidative phase, fructose-6P => ribose-5P (M00007)
- Proline biosynthesis, glutamate => proline (M00015)
- Threonine biosynthesis, aspartate => homoserine => threonine (M00018)
- Isoleucine biosynthesis, pyruvate => 2-oxobutanoate (M00535)
- Isoleucine biosynthesis, threonine => 2-oxobutanoate => isoleucine (M00570)
- Pentose phosphate pathway, archaea, fructose-6P => ribose-5P (M00580)
